De Novo Triacylglycerol Biosynthesis TG(10:0/a-25:0/20:0) (PW160484)

Organism: Bos taurus
Category: Metabolic
Propagated by homology from PW032945

Reactions among these elements:
1. Dihydroxyacetone phosphate + NADH => Glycerol 3-phosphate + NAD; catalysed by Glycerol-3-phosphate dehydrogenase [NAD(+)], cytoplasmic (GPD1)
2. Decanoyl-CoA + Glycerol 3-phosphate => Coenzyme A + LysoPA(10:0/0:0); catalysed by Glycerol-3-phosphate acyltransferase (GNPAT), glycerol-3-phosphate acyltransferase
3. LysoPA(10:0/0:0) + Anteisopentacosanoyl-CoA => Coenzyme A + PA(10:0/a-25:0); catalysed by 1-Acyl-sn-glycerol-3-phosphate acyltransferase (AGPAT1)
4. PA(10:0/a-25:0) + Water => DG(10:0/a-25:0/0:0) + Phosphate; catalysed by Phosphatidate phosphatase
5. DG(10:0/a-25:0/0:0) + Eicosanoyl-CoA => TG(10:0/a-25:0/20:0) + Coenzyme A; catalysed by Diacylglycerol O-acyltransferase

Proteins:
Glycerol-3-phosphate dehydrogenase [NAD(+)], cytoplasmic (GPD1, Q5EA88)

Metabolites:
Anteisopentacosanoyl-CoA; Coenzyme A; Decanoyl-CoA; DG(10:0/a-25:0/0:0); Dihydroxyacetone phosphate; Eicosanoyl-CoA; Glycerol 3-phosphate; Hydrogen Ion; LysoPA(10:0/0:0); NAD; NADH; PA(10:0/a-25:0); Phosphate; TG(10:0/a-25:0/20:0); Water

Description:
A triglyceride (TG, triacylglycerol, TAG, or triacylglyceride) is an ester derived from glycerol and three fatty acids. Triglycerides are the main constituents of body fat in humans and other animals, as well as vegetable fat. They are also present in the blood to enable the bidirectional transference of adipose fat and blood glucose from the liver, and are a major component of human skin oils. (Wikipedia) De novo biosynthesis of triglycerides is also known as the phosphatidic acid pathway, and it is mainly associated with the liver and adipose tissue. All membrane-localized enzymes are coloured dark green in the image. First, dihydroxyacetone phosphate (or glycerone phosphate) from glycolysis is used by the cytosolic enzyme glycerol-3-phosphate dehydrogenase [NAD(+)] to synthesize sn-glycerol 3-phosphate. Second, the mitochondrial outer membrane enzyme glycerol-3-phosphate acyltransferase esterifies an acyl-group to the sn-1 position of sn-glycerol 3-phosphate to form 1-acyl-sn-glycerol 3-phosphate (lysophosphatidic acid or LPA). The next three steps are localized to the endoplasmic reticulum membrane. The enzyme 1-acyl-sn-glycerol-3-phosphate acyltransferase converts LPA into phosphatidic acid (1,2-diacyl-sn-glycerol 3-phosphate) by esterifying an acyl-group to the sn-2 position of the glycerol backbone. Next, magnesium-dependent phosphatidate phosphatase catalyzes the conversion of phosphatidic acid into diacylglycerol. Last, the enzyme diacylglycerol O-acyltransferase synthesizes triacylglycerol from diacylglycerol and a fatty acyl-CoA.